tRNA metabolism in Saccharomyces cerevisiae S288C
Subsystem of Model Exported from COBRA Toolbox (hongzhonglu/yeast_GEM_multi_omics_analysis), a genome-scale metabolic model of Saccharomyces cerevisiae S288C. It holds 23 reactions and 24 genes.

1. arginyl-tRNA synthetase (r_0209)
   ATP + L-arginine + tRNA(Arg) → AMP + Arg-tRNA(Arg) + diphosphate  (cytoplasm)
   Genes: YDR341C

2. Asparaginyl-tRNA synthetase (r_0212)
   ATP + L-asparagine + tRNA(Asn) → AMP + Asn-tRNA(Asn) + diphosphate  (cytoplasm)
   Genes: DED81

3. Aspartyl-tRNA synthetase (r_0220)
   ATP + L-aspartate + tRNA(Asp) → AMP + Asp-tRNA(Asp) + diphosphate  (cytoplasm)
   Genes: DPS1

4. cysteinyl-tRNA synthetase (r_0313)
   ATP + L-cysteine + tRNA(Cys) → AMP + Cys-tRNA(Cys) + diphosphate  (cytoplasm)
   Genes: CRS1

5. glutaminyl-tRNA synthetase (r_0478)
   ATP + L-glutamine + tRNA(Gln) → AMP + diphosphate + Gln-tRNA(Gln)  (cytoplasm)
   Genes: GLN4

6. glutamyl-tRNA synthetase (r_0479)
   ATP + L-glutamate + tRNA(Glu) → AMP + diphosphate + Glu-tRNA(Glu)  (cytoplasm)
   Genes: GUS1

7. histidyl-tRNA synthetase (r_0539)
   ATP + L-histidine + tRNA(His) → AMP + diphosphate + His-tRNA(His)  (cytoplasm)
   Genes: HTS1

8. isoleucyl-tRNA synthetase (r_0665)
   ATP + L-isoleucine + tRNA(Ile) → AMP + diphosphate + Ile-tRNA(Ile)  (cytoplasm)
   Genes: ILS1

9. leucyl-tRNA synthetase (r_0701)
   ATP + L-leucine + tRNA(Leu) → AMP + diphosphate + Leu-tRNA(Leu)  (cytoplasm)
   Genes: CDC60

10. lysyl-tRNA synthetase (r_0711)
   ATP + L-lysine + tRNA(Lys) → AMP + diphosphate + Lys-tRNA(Lys)  (cytoplasm)
   Genes: KRS1

11. methionyl-tRNA synthetase (r_0729)
   ATP + L-methionine + tRNA(Met) → AMP + diphosphate + Met-tRNA(Met)  (cytoplasm)
   Genes: MES1

12. phenylalanyl-tRNA synthetase (r_0852)
   ATP + L-phenylalanine + tRNA(Phe) → AMP + diphosphate + Phe-tRNA(Phe)  (cytoplasm)
   Genes: FRS2 and FRS1

13. prolyl-tRNA synthetase (r_0941)
   ATP + L-proline + tRNA(Pro) → AMP + diphosphate + Pro-tRNA(Pro)  (cytoplasm)
   Genes: YHR020W
   Note: model.S(601,719) curated (PR #222)

14. seryl-tRNA synthetase (r_0995)
   ATP + L-serine + tRNA(Ser) → AMP + diphosphate + Ser-tRNA(Ser)  (cytoplasm)
   Genes: SES1 or DIA4

15. threonyl-tRNA synthetase (r_1042)
   ATP + L-threonine + tRNA(Thr) → AMP + diphosphate + Thr-tRNA(Thr)  (cytoplasm)
   Genes: THS1

16. tryptophanyl-tRNA synthetase (r_1057)
   ATP + L-tryptophan + tRNA(Trp) → AMP + diphosphate + Trp-tRNA(Trp)  (cytoplasm)
   Genes: WRS1

17. valyl-tRNA synthetase (r_1089)
   ATP + L-valine + tRNA(Val) → AMP + diphosphate + Val-tRNA(Val)  (cytoplasm)
   Genes: VAS1

18. valyl-tRNA synthetase (r_1090)
   ATP + L-valine + tRNA(Val) → AMP + diphosphate + Val-tRNA(Val)  (cytoplasm)
   Genes: VAS1

19. D-aminoacyl-tRNA deacylase (DTD) (EC 3.1.1.96) (D-tyrosyl-tRNA(Tyr) deacylase) (Gly-tRNA(Ala) deacylase) (EC 3.1.1.-) (r_4218)
   H2O + Glycyl-tRNA(Ala) ⇌ H+ + L-glycine + tRNA(Ala)  (cytoplasm)
   Genes: DTD1
   Note: added after new annotation (PR #142) | model.S(601,3584) curated (PR #222)

20. glycyl-tRNA synthetase (r_0512)
   ATP + L-glycine + tRNA(Gly) → AMP + diphosphate + Gly-tRNA(Gly)  (cytoplasm)
   Genes: GRS1 or GRS2

21. alanyl-tRNA synthetase (r_0157)
   ATP + L-alanine + tRNA(Ala) → Ala-tRNA(Ala) + AMP + diphosphate  (cytoplasm)
   Genes: ALA1

22. D-aminoacyl-tRNA deacylase (DTD) (EC 3.1.1.96) (D-tyrosyl-tRNA(Tyr) deacylase) (Gly-tRNA(Ala) deacylase) (EC 3.1.1.-) (r_4219)
   H2O + D-tyrosyl-tRNA(Tyr) ⇌ H+ + tRNA(Tyr) + D-tyrosine  (cytoplasm)
   Genes: DTD1
   Note: added after new annotation (PR #142)

23. tyrosyl-tRNA synthetase (r_1066)
   ATP + L-tyrosine + tRNA(Tyr) → AMP + diphosphate + Tyr-tRNA(Tyr)  (cytoplasm)
   Genes: TYS1

Genes: ALA1, YDR341C, DED81, DPS1, CRS1, GLN4, GUS1, GRS1, GRS2, HTS1, ILS1, CDC60, KRS1, MES1, FRS2, FRS1, YHR020W, SES1, DIA4, THS1, WRS1, TYS1, VAS1, DTD1